One subsystem of AGORA2 Streptococcus pneumoniae GA47502, a genome-scale metabolic model of Streptococcus pneumoniae GA47502, version 2.01: 4 reactions and 5 genes.

1. 4-Hydroxy-L-threonine synthase, EC 4.2.3.1
   H2O + O-Phospho-4-hydroxy-L-threonine → 4-Hydroxy-L-threonine + phosphate  (cytosol)
   Genes: SPAR98_RS15485

2. Erythrose 4-phosphate dehydrogenase, EC 1.2.1.72
   D-Erythrose 4-phosphate + H2O + NAD+ ⇌ 4-Phospho-D-erythronate + 2 H+ + NADH  (cytosol)
   Genes: 760839.3.2108.peg

3. Pyridoxine biosynthesis glutamine amidotransferase, EC 2.4.2.-
   Glyceraldehyde 3-phosphate + L-glutamine + D-ribulose 5-phosphate(2-) → L-glutamate + 3 H2O + H+ + phosphate + Pyridoxal 5-phosphate  (cytosol)
   Genes: SPAR98_RS11050 or SPAR98_RS11055

4. Pyridoxal Kinase, EC 2.7.1.35
   ATP + Pyridoxal → ADP + H+ + Pyridoxal 5-phosphate  (cytosol)
   Genes: 760839.3.1710_12.peg

Genes: SPAR98_RS15485, 760839.3.2108.peg, SPAR98_RS11050, SPAR98_RS11055, 760839.3.1710_12.peg

Subsystem: Vitamin B6 metabolism